# 2-Oxocarboxylic acid metabolism - Bosea vaviloviae
KEGG pathway bvv01210
Organism: Bosea vaviloviae (Prokaryotes > Bacteria > Alphaproteobacteria > Allobosea)
The steps and any description are KEGG's general ones. This genome's genes are matched to them by orthology.
Class: Pathway map

[Valine/isoleucine biosynthesis, pyruvate => valine / 2-oxobutanoate => isoleucine (module M00019, complete in this genome)]
1) Pyruvate => (S)-2-Acetolactate. (S)-2-Acetolactate + CO2 <=> 2 Pyruvate (R00226, EC 2.2.1.6). Catalysed by acetolactate synthase I/II/III large subunit: BHK69_03190, BHK69_10085, BHK69_10120, BHK69_10270, BHK69_24855, BHK69_30365, BHK69_30450; acetolactate synthase I/III small subunit: BHK69_24840.
2) (S)-2-Acetolactate <=> 3-Hydroxy-3-methyl-2-oxobutanoic acid (R05071, EC 1.1.1.86). Catalysed by ketol-acid reductoisomerase: BHK69_24800.
3) 3-Hydroxy-3-methyl-2-oxobutanoic acid => (R)-2,3-Dihydroxy-3-methylbutanoate. (R)-2,3-Dihydroxy-3-methylbutanoate + NADP+ <=> 3-Hydroxy-3-methyl-2-oxobutanoic acid + NADPH + H+ (R04440, EC 1.1.1.86). Catalysed by ketol-acid reductoisomerase: BHK69_24800.
  Alternative to steps 2-3: (S)-2-Acetolactate => (R)-2,3-Dihydroxy-3-methylbutanoate. (R)-2,3-Dihydroxy-3-methylbutanoate + NADP+ <=> (S)-2-Acetolactate + NADPH + H+ (R04439, EC 1.1.1.86). Catalysed by ketol-acid reductoisomerase: BHK69_24800.
4) (R)-2,3-Dihydroxy-3-methylbutanoate => 3-Methyl-2-oxobutanoic acid. (R)-2,3-Dihydroxy-3-methylbutanoate <=> 3-Methyl-2-oxobutanoic acid + H2O (R04441, EC 4.2.1.9). Catalysed by dihydroxy-acid dehydratase: BHK69_13735, BHK69_21405.
5) 3-Methyl-2-oxobutanoic acid <=> L-Valine. L-Valine + 2-Oxoglutarate <=> 3-Methyl-2-oxobutanoic acid + L-Glutamate (R01214, EC 2.6.1.42). Catalysed by branched-chain amino acid aminotransferase: BHK69_11560, BHK69_26780.
6) New starting compound: 2-Oxobutanoate => (S)-2-Aceto-2-hydroxybutanoate. Pyruvate + 2-Oxobutanoate <=> (S)-2-Aceto-2-hydroxybutanoate + CO2 (R08648, EC 2.2.1.6). Catalysed by acetolactate synthase I/II/III large subunit: BHK69_03190, BHK69_10085, BHK69_10120, BHK69_10270, BHK69_24855, BHK69_30365, BHK69_30450; acetolactate synthase I/III small subunit: BHK69_24840.
7) (S)-2-Aceto-2-hydroxybutanoate <=> (R)-3-Hydroxy-3-methyl-2-oxopentanoate (R05069, EC 1.1.1.86). Catalysed by ketol-acid reductoisomerase: BHK69_24800.
8) (R)-3-Hydroxy-3-methyl-2-oxopentanoate => (R)-2,3-Dihydroxy-3-methylpentanoate. (R)-2,3-Dihydroxy-3-methylpentanoate + NADP+ <=> (R)-3-Hydroxy-3-methyl-2-oxopentanoate + NADPH + H+ (R05068, EC 1.1.1.86). Catalysed by ketol-acid reductoisomerase: BHK69_24800.
9) (R)-2,3-Dihydroxy-3-methylpentanoate => (S)-3-Methyl-2-oxopentanoic acid. (R)-2,3-Dihydroxy-3-methylpentanoate <=> (S)-3-Methyl-2-oxopentanoic acid + H2O (R05070, EC 4.2.1.9). Catalysed by dihydroxy-acid dehydratase: BHK69_13735, BHK69_21405.
10) (S)-3-Methyl-2-oxopentanoic acid <=> L-Isoleucine. L-Isoleucine + 2-Oxoglutarate <=> (S)-3-Methyl-2-oxopentanoic acid + L-Glutamate (R02199, EC 2.6.1.42). Catalysed by branched-chain amino acid aminotransferase: BHK69_11560, BHK69_26780.

[Citrate cycle, first carbon oxidation, oxaloacetate => 2-oxoglutarate (module M00010, complete in this genome)]
1) Oxaloacetate + Acetyl-CoA => Citrate. Citrate + CoA <=> Acetyl-CoA + H2O + Oxaloacetate (R00351, EC 2.3.3.1). Catalysed by citrate synthase: BHK69_10465, BHK69_10470, BHK69_20175.
2) Citrate => Isocitrate. Citrate <=> cis-Aconitate + H2O (R01325, EC 4.2.1.3). Catalysed by aconitate hydratase: BHK69_04285, BHK69_29580, BHK69_30460. Then: Isocitrate <=> cis-Aconitate + H2O (R01900, EC 4.2.1.3). Catalysed by aconitate hydratase: BHK69_04285, BHK69_29580, BHK69_30460. Alternatively: Citrate <=> Isocitrate (R01324, EC 4.2.1.3). Catalysed by aconitate hydratase: BHK69_04285, BHK69_29580, BHK69_30460.
3) Isocitrate => 2-Oxoglutarate. Isocitrate + NADP+ <=> Oxalosuccinate + NADPH + H+ (R01899, EC 1.1.1.42). Catalysed by isocitrate dehydrogenase: BHK69_24390. Then: Oxalosuccinate <=> 2-Oxoglutarate + CO2 (R00268, EC 1.1.1.42). Catalysed by isocitrate dehydrogenase: BHK69_24390. Alternatively: Isocitrate + NADP+ <=> 2-Oxoglutarate + CO2 + NADPH + H+ (R00267, EC 1.1.1.42). Catalysed by isocitrate dehydrogenase: BHK69_24390. Alternatively: Isocitrate + NAD+ <=> 2-Oxoglutarate + CO2 + NADH + H+ (R00709, EC 1.1.1.41). Catalysed by isocitrate dehydrogenase (NAD+): BHK69_30455.

[Ornithine biosynthesis, glutamate => ornithine (module M00028, complete in this genome)]
1) L-Glutamate => N-Acetyl-L-glutamate. Acetyl-CoA + L-Glutamate <=> CoA + N-Acetyl-L-glutamate (R00259, EC 2.3.1.1). Catalysed by glutamate N-acetyltransferase / amino-acid N-acetyltransferase: BHK69_01405; N-acetylglutamate synthase: BHK69_01650.
2) N-Acetyl-L-glutamate => N-Acetyl-L-glutamate 5-phosphate. ATP + N-Acetyl-L-glutamate <=> ADP + N-Acetyl-L-glutamate 5-phosphate (R02649, EC 2.7.2.8). Catalysed by acetylglutamate kinase: BHK69_05270.
3) N-Acetyl-L-glutamate 5-phosphate => N-Acetyl-L-glutamate 5-semialdehyde. N-Acetyl-L-glutamate 5-semialdehyde + Orthophosphate + NADP+ <=> N-Acetyl-L-glutamate 5-phosphate + NADPH + H+ (R03443, EC 1.2.1.38). Catalysed by N-acetyl-gamma-glutamyl-phosphate reductase: BHK69_17220.
4) N-Acetyl-L-glutamate 5-semialdehyde => N-Acetylornithine. N-Acetylornithine + 2-Oxoglutarate <=> N-Acetyl-L-glutamate 5-semialdehyde + L-Glutamate (R02283, EC 2.6.1.11). Catalysed by acetylornithine/N-succinyldiaminopimelate aminotransferase: BHK69_05420.
5) N-Acetylornithine => L-Ornithine. N-Acetylornithine + H2O <=> Acetate + L-Ornithine (R00669, EC 3.5.1.16). Catalysed by acetylornithine deacetylase: BHK69_05435, BHK69_05510, BHK69_06795, BHK69_08010, BHK69_10500, BHK69_27540. Alternatively: N-Acetylornithine + L-Glutamate <=> L-Ornithine + N-Acetyl-L-glutamate (R02282, EC 2.3.1.35). Catalysed by glutamate N-acetyltransferase / amino-acid N-acetyltransferase: BHK69_01405.

[Leucine biosynthesis, 2-oxoisovalerate => 2-oxoisocaproate (module M00432, complete in this genome)]
1) 3-Methyl-2-oxobutanoic acid + Acetyl-CoA => alpha-Isopropylmalate. alpha-Isopropylmalate + CoA <=> Acetyl-CoA + 3-Methyl-2-oxobutanoic acid + H2O (R01213, EC 2.3.3.13). Catalysed by 2-isopropylmalate synthase: BHK69_15735, BHK69_24715.
2) alpha-Isopropylmalate => (2R,3S)-3-Isopropylmalate. alpha-Isopropylmalate <=> 2-Isopropylmaleate + H2O (R03968, EC 4.2.1.33). Catalysed by 3-isopropylmalate/(R)-2-methylmalate dehydratase large subunit: BHK69_26510, BHK69_28850; 3-isopropylmalate/(R)-2-methylmalate dehydratase small subunit: BHK69_26540, BHK69_28845. Then: (2R,3S)-3-Isopropylmalate <=> 2-Isopropylmaleate + H2O (R04001, EC 4.2.1.33). Catalysed by 3-isopropylmalate/(R)-2-methylmalate dehydratase large subunit: BHK69_26510, BHK69_28850; 3-isopropylmalate/(R)-2-methylmalate dehydratase small subunit: BHK69_26540, BHK69_28845.
3) (2R,3S)-3-Isopropylmalate => 4-Methyl-2-oxopentanoate. (2R,3S)-3-Isopropylmalate + NAD+ <=> (2S)-2-Isopropyl-3-oxosuccinate + NADH + H+ (R04426, EC 1.1.1.85). Catalysed by 3-isopropylmalate dehydrogenase: BHK69_00020, BHK69_26290. Then: 4-Methyl-2-oxopentanoate + CO2 <=> (2S)-2-Isopropyl-3-oxosuccinate (R01652). Non-enzymatic.

[Isoleucine biosynthesis, pyruvate => 2-oxobutanoate (module M00535, partly present)]
1) Pyruvate => (R)-2-Methylmalate. Reaction R07399. No gene is listed for this step.
2) (R)-2-Methylmalate => 2-Methylmaleate. (R)-2-Methylmalate <=> 2-Methylmaleate + H2O (R03896, EC 4.2.1.35). Catalysed by 3-isopropylmalate/(R)-2-methylmalate dehydratase large subunit: BHK69_26510, BHK69_28850; 3-isopropylmalate/(R)-2-methylmalate dehydratase small subunit: BHK69_26540, BHK69_28845.
3) 2-Methylmaleate => D-erythro-3-Methylmalate. 2-Methylmaleate + H2O <=> D-erythro-3-Methylmalate (R03898, EC 4.2.1.35). Catalysed by 3-isopropylmalate/(R)-2-methylmalate dehydratase large subunit: BHK69_26510, BHK69_28850; 3-isopropylmalate/(R)-2-methylmalate dehydratase small subunit: BHK69_26540, BHK69_28845.
4) D-erythro-3-Methylmalate => 2-Oxobutanoate. 2-Oxobutanoate + CO2 + NADH + H+ <=> D-erythro-3-Methylmalate + NAD+ (R00994, EC 1.1.1.85). Catalysed by 3-isopropylmalate dehydrogenase: BHK69_00020, BHK69_26290.

[Further reactions]
  L-Aspartate => 4-Phospho-L-aspartate. ATP + L-Aspartate <=> ADP + 4-Phospho-L-aspartate (R00480, EC 2.7.2.4). Catalysed by aspartate kinase: BHK69_16335.
  4-Phospho-L-aspartate => L-Aspartate 4-semialdehyde. L-Aspartate 4-semialdehyde + Orthophosphate + NADP+ <=> 4-Phospho-L-aspartate + NADPH + H+ (R02291, EC 1.2.1.11). Catalysed by aspartate-semialdehyde dehydrogenase: BHK69_03820.
  Links 2-Oxoglutarate + L-Phenylalanine and L-Glutamate + Phenylpyruvate. L-Phenylalanine + 2-Oxoglutarate <=> Phenylpyruvate + L-Glutamate (R00694, EC 2.6.1.1). Catalysed by aspartate aminotransferase: BHK69_17075, BHK69_17405, BHK69_21550, BHK69_26350.
  Links 2-Oxoglutarate + L-Tyrosine and L-Glutamate + 3-(4-Hydroxyphenyl)pyruvate. L-Tyrosine + 2-Oxoglutarate <=> 3-(4-Hydroxyphenyl)pyruvate + L-Glutamate (R00734, EC 2.6.1.1). Catalysed by aspartate aminotransferase: BHK69_17075, BHK69_17405, BHK69_21550, BHK69_26350.
  2-Oxoglutarate => Succinyl-CoA. 2-Oxoglutarate + CoA + NAD+ <=> Succinyl-CoA + CO2 + NADH + H+ (R08549, EC 1.2.1.105). Catalysed by 2-oxoglutarate dehydrogenase E1 component: BHK69_03155; dihydrolipoyl dehydrogenase: BHK69_02880, BHK69_03135, BHK69_19480; 2-oxoglutarate dehydrogenase E2 component (dihydrolipoamide succinyltransferase): BHK69_03150.
  2-Oxoadipate => Glutaryl-CoA. 2-Oxoadipate + CoA + NAD+ <=> Glutaryl-CoA + CO2 + NADH + H+ (R01933, EC 1.2.1.-). Catalysed by dihydrolipoyl dehydrogenase: BHK69_02880, BHK69_03135, BHK69_19480; 2-oxoglutarate dehydrogenase E2 component (dihydrolipoamide succinyltransferase): BHK69_03150.
  2-Oxoadipate <=> L-2-Aminoadipate. L-2-Aminoadipate + 2-Oxoglutarate <=> 2-Oxoadipate + L-Glutamate (R01939, EC 2.6.1.39). Catalysed by 2-aminoadipate transaminase: BHK69_03770.
  Pyruvate => Acetyl-CoA. Pyruvate + CoA + NAD+ <=> Acetyl-CoA + CO2 + NADH + H+ (R00209, EC 1.2.1.104). Catalysed by pyruvate dehydrogenase E1 component subunit alpha: BHK69_19465; pyruvate dehydrogenase E1 component subunit beta: BHK69_19470; pyruvate dehydrogenase E1 component: BHK69_03840; dihydrolipoyl dehydrogenase: BHK69_02880, BHK69_03135, BHK69_19480; pyruvate dehydrogenase E2 component (dihydrolipoyllysine-residue acetyltransferase): BHK69_19475.
  3-Methyl-2-oxobutanoic acid => 2-Methylpropanoyl-CoA. 3-Methyl-2-oxobutanoic acid + CoA + NAD+ <=> 2-Methylpropanoyl-CoA + CO2 + NADH + H+ (R01210, EC 1.2.1.25). Catalysed by 2-oxoisovalerate dehydrogenase E1 component subunit alpha: BHK69_02860; 2-oxoisovalerate dehydrogenase E1 component subunit beta: BHK69_02865; dihydrolipoyl dehydrogenase: BHK69_02880, BHK69_03135, BHK69_19480; 2-oxoisovalerate dehydrogenase E2 component (dihydrolipoyl transacylase): BHK69_02870.
  2-Oxobutanoate <=> (S)-2-Aminobutanoate. (S)-2-Aminobutanoate + 2-Oxoglutarate <=> 2-Oxobutanoate + L-Glutamate (R10991, EC 2.6.1.42). Catalysed by branched-chain amino acid aminotransferase: BHK69_11560, BHK69_26780.
  (S)-3-Methyl-2-oxopentanoic acid => (S)-2-Methylbutanoyl-CoA. (S)-3-Methyl-2-oxopentanoic acid + CoA + NAD+ <=> (S)-2-Methylbutanoyl-CoA + CO2 + NADH + H+ (R03171, EC 1.2.1.25). Catalysed by 2-oxoisovalerate dehydrogenase E1 component subunit alpha: BHK69_02860; 2-oxoisovalerate dehydrogenase E1 component subunit beta: BHK69_02865; dihydrolipoyl dehydrogenase: BHK69_02880, BHK69_03135, BHK69_19480; 2-oxoisovalerate dehydrogenase E2 component (dihydrolipoyl transacylase): BHK69_02870.
  Oxaloacetate <=> L-Aspartate. L-Aspartate + 2-Oxoglutarate <=> Oxaloacetate + L-Glutamate (R00355, EC 2.6.1.1). Catalysed by aspartate aminotransferase: BHK69_17075, BHK69_17405, BHK69_21550, BHK69_26350.
  alpha-Isopropylmalate => (2R,3S)-3-Isopropylmalate. (2R,3S)-3-Isopropylmalate <=> alpha-Isopropylmalate (R10170, EC 4.2.1.33). Catalysed by 3-isopropylmalate/(R)-2-methylmalate dehydratase large subunit: BHK69_26510, BHK69_28850; 3-isopropylmalate/(R)-2-methylmalate dehydratase small subunit: BHK69_26540, BHK69_28845.
  (2R,3S)-3-Isopropylmalate => 4-Methyl-2-oxopentanoate. (2R,3S)-3-Isopropylmalate + NAD+ <=> 4-Methyl-2-oxopentanoate + CO2 + NADH + H+ (R10052, EC 1.1.1.85). Catalysed by 3-isopropylmalate dehydrogenase: BHK69_00020, BHK69_26290.
  4-Methyl-2-oxopentanoate <=> L-Leucine. L-Leucine + 2-Oxoglutarate <=> 4-Methyl-2-oxopentanoate + L-Glutamate (R01090, EC 2.6.1.42). Catalysed by branched-chain amino acid aminotransferase: BHK69_11560, BHK69_26780.
  4-Methyl-2-oxopentanoate => 3-Methylbutanoyl-CoA. 4-Methyl-2-oxopentanoate + CoA + NAD+ <=> 3-Methylbutanoyl-CoA + CO2 + NADH + H+ (R01651, EC 1.2.1.25). Catalysed by 2-oxoisovalerate dehydrogenase E1 component subunit alpha: BHK69_02860; 2-oxoisovalerate dehydrogenase E1 component subunit beta: BHK69_02865; dihydrolipoyl dehydrogenase: BHK69_02880, BHK69_03135, BHK69_19480; 2-oxoisovalerate dehydrogenase E2 component (dihydrolipoyl transacylase): BHK69_02870.
  L-Alanine <=> Pyruvate. L-Alanine + Glyoxylate <=> Pyruvate + Glycine (R00369, EC 2.6.1.44, 2.6.1.-). Catalysed by alanine-glyoxylate transaminase / serine-glyoxylate transaminase / serine-pyruvate transaminase: BHK69_16260, BHK69_22015; 2-aminoadipate transaminase: BHK69_03770.
  2-(2'-Methylthio)ethylmalic acid <=> 3-(2'-Methylthio)ethylmalic acid (R08620, EC 4.2.1.170). Catalysed by 3-isopropylmalate/(R)-2-methylmalate dehydratase large subunit: BHK69_26510, BHK69_28850.
  Links 2-Oxo-5-methylthiopentanoic acid and Homomethionine. 2-Oxo-5-methylthiopentanoic acid + L-Amino acid <=> Homomethionine + 2-Oxo acid (R08622, EC 2.6.1.-). Catalysed by branched-chain amino acid aminotransferase: BHK69_11560, BHK69_26780.
  2-(3'-Methylthio)propylmalic acid <=> 3-(3'-Methylthio)propylmalic acid (R08624, EC 4.2.1.170). Catalysed by 3-isopropylmalate/(R)-2-methylmalate dehydratase large subunit: BHK69_26510, BHK69_28850.
  Links 2-Oxo-6-methylthiohexanoic acid and Dihomomethionine. 2-Oxo-6-methylthiohexanoic acid + L-Amino acid <=> Dihomomethionine + 2-Oxo acid (R08626, EC 2.6.1.-). Catalysed by branched-chain amino acid aminotransferase: BHK69_11560, BHK69_26780.
  2-(4'-Methylthio)butylmalic acid <=> 3-(4'-Methylthio)butylmalic acid (R08628, EC 4.2.1.170). Catalysed by 3-isopropylmalate/(R)-2-methylmalate dehydratase large subunit: BHK69_26510, BHK69_28850.
  2-(5'-Methylthio)pentylmalic acid <=> 3-(5'-Methylthio)pentylmalic acid (R08634, EC 4.2.1.170). Catalysed by 3-isopropylmalate/(R)-2-methylmalate dehydratase large subunit: BHK69_26510, BHK69_28850.
  2-(6'-Methylthio)hexylmalic acid <=> 3-(6'-Methylthio)hexylmalic acid (R08641, EC 4.2.1.170). Catalysed by 3-isopropylmalate/(R)-2-methylmalate dehydratase large subunit: BHK69_26510, BHK69_28850.
  2-(7'-Methylthio)heptylmalic acid <=> 3-(7'-Methylthio)heptylmalic acid (R08645, EC 4.2.1.170). Catalysed by 3-isopropylmalate/(R)-2-methylmalate dehydratase large subunit: BHK69_26510, BHK69_28850.

[Modules complete in this genome]
  Valine/isoleucine biosynthesis, pyruvate => valine / 2-oxobutanoate => isoleucine (M00019)
  Ornithine biosynthesis, glutamate => ornithine (M00028)
  Citrate cycle, first carbon oxidation, oxaloacetate => 2-oxoglutarate (M00010)
  Citrate cycle, second carbon oxidation, 2-oxoglutarate => oxaloacetate (M00011)
  Leucine biosynthesis, 2-oxoisovalerate => 2-oxoisocaproate (M00432)
  Pyruvate oxidation, pyruvate => acetyl-CoA (M00307)
